Sulfur metabolism in Streptococcus salivarius
Subsystem of 1304.1551 (emmamglass/ProbioticsAndWomensHealth), a genome-scale metabolic model of Streptococcus salivarius. It holds 3 reactions and 4 genes.
The model file names no subsystems; reactions are grouped by the subsystem or pathway that their identifiers have in BiGG, VMH, KEGG or MetaCyc, so a group may be only a fragment of its pathway.
The model names genes by KEGG entries, such as roc:HF520_08895. These are probably homologs, not this organism's own genes.

- H2O + 3-phosphoadenylylsulfate → Phosphate + APS in the cytosol. 3'-Phospho-5'-Adenylyl Sulfate 3'-Phosphohydrolase (EC 3.1.3.7), encoded by roc:HF520_08895 or lpw:LpgJCM5343_04160 or stj:SALIVA_1267.
- 6 Reducedferredoxin + 6 H+ + Sulfite ⇌ 6 Oxidizedferredoxin + 3 H2O + H2S in the cytosol. Sulfite Reductase (Ferredoxin) (EC 1.8.7.1), encoded by pmx:PERMA_0517.
- H2O + Homocysteine → NH3 + H+ + 2-Oxobutyrate + H2S in the cytosol. L-Homocysteine Hydrogen-Sulfide-Lyase (Deaminating; 2-Oxobutanoate-Forming) (EC 4.4.1.2), no gene assigned.

Genes: roc:HF520_08895, lpw:LpgJCM5343_04160, stj:SALIVA_1267, pmx:PERMA_0517